One subsystem of AGORA 1.03 Bacillus amyloliquefaciens DSM7, a genome-scale metabolic model of Bacillus amyloliquefaciens DSM7: 4 reactions and 4 genes.

reaction | equation | compartment | EC | gene rule | PMID
Adenine Phosphoribosyltransferase | Adenine + 5-Phospho-alpha-D-ribose 1-diphosphate => AMP + Diphosphate | cytosol | 2.4.2.7, 2.4.2.8 | g.2986.peg.1132 | -
Guanine Phosphoribosyltransferase | Guanine + 5-Phospho-alpha-D-ribose 1-diphosphate => GMP + Diphosphate | cytosol | 2.4.2.22, 2.4.2.7, 2.4.2.8 | g.2986.peg.3465 | -
Hypoxanthine Phosphoribosyltransferase (Hypoxanthine) | Hypoxanthine + 5-Phospho-alpha-D-ribose 1-diphosphate => IMP + Diphosphate | cytosol | 2.4.2.8 | g.2986.peg.3465 | -
uracil phosphoribosyltransferase | 5-Phospho-alpha-D-ribose 1-diphosphate + uracil => Diphosphate + UMP | cytosol | 2.4.2.9 | (g.2986.peg.3819 or g.2986.peg.561) and (g.2986.peg.561) | -

Subsystem: Nucleotide salvage pathway